Path2Models BMID000000141640: Biosynthesis of ansamycins
Organism: Serratia symbiotica str. 'Cinara cedri'
1 reaction and 1 gene.
The model assigns no subsystems; reactions are grouped by the KEGG pathway of their KEGG reaction, so a group may be only a fragment of its pathway. Arrows are two-way because the pipeline did not curate directions.

1. sedoheptulose-7-phosphate:D-glyceraldehyde-3-phosphate glycolaldehydetransferase, EC 2.2.1.-, 2.2.1.1
   sedoheptulose 7-phosphate(2-) + 1-deoxy-1-imino-D-erythrose 4-phosphate <=> 3-amino-3-deoxy-D-fructose 6-phosphate + D-ribose 5-phosphate  (intracellular)
   Genes: SCc_184